Propanoate metabolism - Janthinobacterium sp. B9-8
KEGG pathway jab00640
Organism: Janthinobacterium sp. B9-8 (Prokaryotes > Bacteria > Betaproteobacteria > Janthinobacterium)
The steps and any description are KEGG's general ones. This genome's genes are matched to them by orthology.
Class: Metabolism > Carbohydrate metabolism

[Reactions]
  (Z)-But-2-ene-1,2,3-tricarboxylate <=> (2S,3R)-3-Hydroxybutane-1,2,3-tricarboxylate. (2S,3R)-3-Hydroxybutane-1,2,3-tricarboxylate <=> (Z)-But-2-ene-1,2,3-tricarboxylate + H2O (R04425, EC 4.2.1.99). Catalysed by aconitate hydratase 2 / 2-methylisocitrate dehydratase: VN23_06130.
  Propanoyl-CoA <=> Propionyladenylate. Propionyladenylate + CoA <=> AMP + Propanoyl-CoA (R00926, EC 6.2.1.1). Catalysed by acetyl-CoA synthetase: VN23_20665.
  Propionyladenylate <=> Propanoate. ATP + Propanoate <=> Diphosphate + Propionyladenylate (R01354, EC 6.2.1.1). Catalysed by acetyl-CoA synthetase: VN23_20665.
  Propanoyl phosphate <=> Propanoyl-CoA. Propanoyl-CoA + Orthophosphate <=> Propanoyl phosphate + CoA (R00921, EC 2.3.1.8). Catalysed by phosphate acetyltransferase: VN23_16400; phosphate acetyltransferase: VN23_05690.
  2-Oxobutanoate <=> Propanoyl-CoA. 2-Oxobutanoate + CoA <=> Propanoyl-CoA + Formate (R06987, EC 2.3.1.54). Catalysed by formate C-acetyltransferase: VN23_04185.
  Enzyme N6-(dihydrolipoyl)lysine => Enzyme N6-(lipoyl)lysine. Enzyme N6-(dihydrolipoyl)lysine + NAD+ <=> Enzyme N6-(lipoyl)lysine + NADH + H+ (R07618, EC 1.8.1.4). Catalysed by dihydrolipoyl dehydrogenase: VN23_00820, VN23_10055.
  Propanoate <=> Propanoyl phosphate. ATP + Propanoate <=> ADP + Propanoyl phosphate (R01353, EC 2.7.2.1). Catalysed by acetate kinase: VN23_16405, VN23_17370.
  beta-Alanine <=> 3-Oxopropanoate. beta-Alanine + 2-Oxoglutarate <=> 3-Oxopropanoate + L-Glutamate (R00908, EC 2.6.1.19). Catalysed by 4-aminobutyrate aminotransferase: VN23_19025.
  Acetyl-CoA => Malonyl-CoA. ATP + Acetyl-CoA + HCO3- <=> ADP + Orthophosphate + Malonyl-CoA (R00742, EC 6.4.1.2). Catalysed by acetyl-CoA carboxylase, biotin carboxylase subunit: VN23_01320; acetyl-CoA carboxylase carboxyl transferase subunit alpha: VN23_08510; acetyl-CoA carboxylase carboxyl transferase subunit beta: VN23_06810; acetyl-CoA carboxylase biotin carboxyl carrier protein: VN23_01325.
  Succinate <=> Succinyl-CoA. ATP + Succinate + CoA <=> ADP + Orthophosphate + Succinyl-CoA (R00405, EC 6.2.1.5). Catalysed by succinyl-CoA synthetase alpha subunit: VN23_10045; succinyl-CoA synthetase beta subunit: sucC (VN23_10050).
  Methylglyoxal => Hydroxyacetone. Methylglyoxal + NADPH + H+ <=> Hydroxyacetone + NADP+ (R02528, EC 1.1.1.-). Catalysed by NADP-dependent alcohol dehydrogenase: VN23_05430, VN23_15945.

[Compounds on the reference map, across all species]
Acetyl-CoA; Succinate; Thiamin diphosphate; Malonyl-CoA; Succinyl-CoA; beta-Alanine; Propanoyl-CoA; 2-Oxobutanoate; Glycerone phosphate; Propanoate; (S)-Lactate; 3-Oxopropanoate; (S)-Lactaldehyde; Propanal; Acrylic acid; Methylglyoxal; Propane-1,2-diol; (S)-Methylmalonyl-CoA; Propynoate; Lactoyl-CoA; Propenoyl-CoA; 3-Hydroxypropanoate; (R)-Methylmalonyl-CoA; Methylmalonate; 2-Methylcitrate; beta-Alanyl-CoA; Propanoyl phosphate; (Z)-But-2-ene-1,2,3-tricarboxylate; (2S,3R)-3-Hydroxybutane-1,2,3-tricarboxylate; Hydroxyacetone; 3-Hydroxypropionyl-CoA; Propane-1-ol; Propionyladenylate; 2-Hydroxybutanoic acid; 3-Oxopropionyl-CoA; (S)-Methylmalonate semialdehyde; Enzyme N6-(lipoyl)lysine; Enzyme N6-(dihydrolipoyl)lysine; 2-(alpha-Hydroxypropyl)thiamine diphosphate; Enzyme N6-(S-propyldihydrolipoyl)lysine; 2-Methyl-trans-aconitate

[Related pathways]
  Glycolysis / Gluconeogenesis; Citrate cycle (TCA cycle); Glycine, serine and threonine metabolism; Cysteine and methionine metabolism; Valine, leucine and isoleucine degradation; beta-Alanine metabolism; Pyruvate metabolism; C5-Branched dibasic acid metabolism; Pantothenate and CoA biosynthesis
